One subsystem of Prevotella_pallens_ATCC_700821 (opencobra/cobratoolbox), a genome-scale metabolic model of Prevotella pallens ATCC 700821: 15 reactions and 10 genes.

1. 1-deoxy-D-xylulose 5-phosphate synthase, EC 2.2.1.7
   H+ + pyruvate + Glyceraldehyde 3-phosphate -> CO2 + 1-deoxy-D-xylulose 5-phosphate  (cytosol)
   Genes: 997353.4.peg.377

2. 1-deoxy-D-xylulose reductoisomerase, reversible
   H+ + NADPH + 1-deoxy-D-xylulose 5-phosphate <-> NADP+ + 2-C-methyl-D-erythritol 4-phosphate  (cytosol)
   Genes: g.28900.CDS.377

3. 2-C-methyl-D-erythritol 4-phosphate cytidylyltransferase, EC 2.7.7.60
   H+ + CTP + 2-C-methyl-D-erythritol 4-phosphate -> Diphosphate + 4-(cytidine 5-diphospho)-2-C-methyl-D-erythritol  (cytosol)
   Genes: g.28900.CDS.29 or g.28900.CDS.105

4. 4-(cytidine 5-diphospho)-2-C-methyl-D-erythritol kinase, EC 2.7.1.148
   ATP + 4-(cytidine 5-diphospho)-2-C-methyl-D-erythritol -> H+ + ADP + 2-phospho-4-(cytidine 5-diphospho)-2-C-methyl-D-erythritol  (cytosol)
   Genes: g.28900.CDS.2620

5. 2-C-methyl-D-erythritol 2,4-cyclodiphosphate synthase, EC 4.6.1.12
   2-phospho-4-(cytidine 5-diphospho)-2-C-methyl-D-erythritol -> CMP + 2-C-methyl-D-erythritol 2,4-cyclodiphosphate  (cytosol)
   Genes: g.28900.CDS.301

6. 2C-methyl-D-erythritol 2,4 cyclodiphosphate dehydratase
   NADH + 2-C-methyl-D-erythritol 2,4-cyclodiphosphate -> H2O + NAD+ + 1-hydroxy-2-methyl-2-(E)-butenyl 4-diphosphate  (cytosol)
   Genes: g.28900.CDS.263

7. 1-hydroxy-2-methyl-2-(E)-butenyl 4-diphosphate reductase (dmpp), EC 1.17.1.2
   H+ + NADH + 1-hydroxy-2-methyl-2-(E)-butenyl 4-diphosphate -> H2O + NAD+ + Dimethylallyl diphosphate  (cytosol)
   Genes: g.28900.CDS.201

8. 4-hydroxy-3-methylbut-2-enyl diphosphate reductase (NADP), reversible
   H+ + NADPH + 1-hydroxy-2-methyl-2-(E)-butenyl 4-diphosphate <-> H2O + NADP+ + Dimethylallyl diphosphate  (cytosol)
   Genes: g.28900.CDS.201

9. 1-hydroxy-2-methyl-2-(E)-butenyl 4-diphosphate reductase (ipdp), EC 1.17.1.2
   H+ + NADH + 1-hydroxy-2-methyl-2-(E)-butenyl 4-diphosphate -> H2O + NAD+ + Isopentenyl diphosphate  (cytosol)
   Genes: g.28900.CDS.201

10. geranylgeranyltranstransferase, EC 2.5.1.81
   Isopentenyl diphosphate + 2-trans,6-trans,10-trans-geranylgeranyl diphosphate(3-) -> Diphosphate + all-trans-Pentaprenyl diphosphate  (cytosol)
   Genes: g.28900.CDS.943 or g.28900.CDS.1602

11. trans-pentaprenyltranstransferase, EC 2.5.1.-
   Isopentenyl diphosphate + all-trans-Pentaprenyl diphosphate -> Diphosphate + all-trans-Hexaprenyl diphosphate  (cytosol)
   Genes: g.28900.CDS.1602 or g.28900.CDS.943

12. trans-hexaprenyltranstransferase, EC 2.5.1.-
   Isopentenyl diphosphate + all-trans-Hexaprenyl diphosphate -> Diphosphate + all-trans-Heptaprenyl diphosphate  (cytosol)
   Genes: g.28900.CDS.943 or g.28900.CDS.1602

13. all-trans-Heptaprenyltransferase
   Isopentenyl diphosphate + all-trans-Heptaprenyl diphosphate -> Diphosphate + all-trans-Octaprenyl diphosphate  (cytosol)
   Genes: g.28900.CDS.943 or g.28900.CDS.1602

14. prenyl transferase
   4 Isopentenyl diphosphate + Farnesyl diphosphate -> 4 Diphosphate + all-trans-Heptaprenyl diphosphate  (cytosol)

15. isopentenyl-diphosphateNAD(P)+ oxidoreductase
   H+ + NADPH + 1-hydroxy-2-methyl-2-(E)-butenyl 4-diphosphate -> H2O + NADP+ + Isopentenyl diphosphate  (cytosol)
   Genes: g.28900.CDS.201

Subsystem: Terpenoid backbone biosynthesis